A KEGG organism pathway
Organism: Cimex lectularius (bed bug) (Eukaryotes > Animals > Insects > other Insecta) (part 4 of 9)
Projected from a reference pathway through KEGG orthologs, so not all of it need apply to this organism.

## Reaction sequence 59 (genes listed for only part of it)
1. Dolichyl phosphate D-mannose + [Protein]-L-serine <=> (Man)1 (Ser/Thr)1. Dolichyl phosphate D-mannose + [Protein]-L-serine <=> Dolichyl phosphate + G13027 (R07620, EC 2.4.1.109). Catalysed by dolichyl-phosphate-mannose-protein mannosyltransferase: rt (106665830), twisted (106666653).
2. (Man)1 (Ser/Thr)1 <=> (GlcNAc)1 (Man)1 (Ser/Thr)1. UDP-N-acetyl-D-glucosamine + G13027 <=> UDP + G13087 (R11407, EC 2.4.1.312). Catalysed by protein O-mannose beta-1,4-N-acetylglucosaminyltransferase: 106672864.
3. (GlcNAc)1 (Man)1 (Ser/Thr)1 <=> O-mannose core M3. G13087 + UDP-N-acetyl-D-galactosamine <=> O-mannose core M3 + UDP (R12292, EC 2.4.1.313). Catalysed by beta-1,3-N-acetylgalactosaminyltransferase 2: 106672465.
4. O-mannose core M3 <=> Phospho-core M3. Reaction R12293. No gene is listed for this step.
5. New starting compound: CTP + D-Ribitol 5-phosphate <=> CDP-ribitol. CTP + D-Ribitol 5-phosphate <=> Diphosphate + CDP-ribitol (R02921, EC 2.7.7.40). Catalysed by D-ribitol-5-phosphate cytidylyltransferase: 106664849.
6. CDP-ribitol + Phospho-core M3 <=> (GalNAc)1 (GlcNAc)1 (Man)1 (Rib-ol)1 (P)2 (Ser/Thr)1. Phospho-core M3 + CDP-ribitol <=> G13093 + CMP (R12294, EC 2.7.8.-). Catalysed by fukutin: 106661109.
7. (GalNAc)1 (GlcNAc)1 (Man)1 (Rib-ol)1 (P)2 (Ser/Thr)1 <=> (GalNAc)1 (GlcNAc)1 (Man)1 (Rib-ol)2 (P)3 (Ser/Thr)1. G13093 + CDP-ribitol <=> G13094 + CMP (R12295, EC 2.7.8.-). Catalysed by fukutin-related protein: 106663340.
8. (GalNAc)1 (GlcNAc)1 (Man)1 (Rib-ol)2 (P)3 (Ser/Thr)1 <=> (GalNAc)1 (GlcNAc)1 (Man)1 (Rib-ol)2 (Xyl)1 (P)3 (Ser/Thr)1. UDP-D-xylose + G13094 <=> UDP + G13095 (R12244, EC 2.4.2.61). Catalysed by alpha-dystroglycan beta1,4-xylosyltransferase: 106669996.
9. (GalNAc)1 (GlcNAc)1 (Man)1 (Rib-ol)2 (Xyl)1 (P)3 (Ser/Thr)1 <=> (GalNAc)1 (GlcA)1 (GlcNAc)1 (Man)1 (Rib-ol)2 (Xyl)1 (P)3 (Ser/Thr)1. G13095 + UDP-D-glucuronate <=> G13096 + UDP (R12296, EC 2.4.1.-). Catalysed by beta-1,4-glucuronyltransferase 1: 106661089, 106673052, 106673158.
10. (GalNAc)1 (GlcA)1 (GlcNAc)1 (Man)1 (Rib-ol)2 (Xyl)1 (P)3 (Ser/Thr)1 <=> (GalNAc)1 (GlcA)1 (GlcNAc)1 (Man)1 (Rib-ol)2 (Xyl)2 (P)3 (Ser/Thr)1. G13096 + UDP-D-xylose <=> G13097 + UDP (R12297, EC 2.4.2.-). Catalysed by glycosyltransferase-like protein LARGE: 106663369.
11. (GalNAc)1 (GlcA)1 (GlcNAc)1 (Man)1 (Rib-ol)2 (Xyl)2 (P)3 (Ser/Thr)1 <=> (GalNAc)1 (GlcA)2 (GlcNAc)1 (Man)1 (Rib-ol)2 (Xyl)2 (P)3 (Ser/Thr)1. G13097 + UDP-D-glucuronate <=> G13098 + UDP (R12298, EC 2.4.1.-). Catalysed by glycosyltransferase-like protein LARGE: 106663369.

## Reaction sequence 60 (genes listed for only part of it)
1. L-Lysine <=> N6-(L-1,3-Dicarboxypropyl)-L-lysine. N6-(L-1,3-Dicarboxypropyl)-L-lysine + NADP+ + H2O <=> L-Lysine + 2-Oxoglutarate + NADPH + H+ (R00716, EC 1.5.1.8). Catalysed by alpha-aminoadipic semialdehyde synthase: LKRSDH (106664604).
2. N6-(L-1,3-Dicarboxypropyl)-L-lysine <=> L-2-Aminoadipate 6-semialdehyde. N6-(L-1,3-Dicarboxypropyl)-L-lysine + NAD+ + H2O <=> L-Glutamate + L-2-Aminoadipate 6-semialdehyde + NADH + H+ (R02313, EC 1.5.1.9). Catalysed by alpha-aminoadipic semialdehyde synthase: LKRSDH.
3. L-2-Aminoadipate 6-semialdehyde <=> L-2-Aminoadipate. L-2-Aminoadipate 6-semialdehyde + NAD+ + H2O <=> L-2-Aminoadipate + NADH + H+ (R03102, EC 1.2.1.31). Catalysed by aldehyde dehydrogenase family 7 member A1: Aldh7A1 (106664902). Alternatively: L-2-Aminoadipate 6-semialdehyde + NADP+ + H2O <=> L-2-Aminoadipate + NADPH + H+ (R03103, EC 1.2.1.31). Catalysed by aldehyde dehydrogenase family 7 member A1: Aldh7A1.
4. L-2-Aminoadipate <=> 2-Oxoadipate. Reaction R01939. No gene is listed for this step.
5. 2-Oxoadipate + Enzyme N6-(lipoyl)lysine => [Dihydrolipoyllysine-residue succinyltransferase] S-glutaryldihydrolipoyllysine. 2-Oxoadipate + Enzyme N6-(lipoyl)lysine <=> [Dihydrolipoyllysine-residue succinyltransferase] S-glutaryldihydrolipoyllysine + CO2 (R01940, EC 1.2.4.-). Catalysed by 2-oxoadipate dehydrogenase E1 component: 106667210. Alternatively: 2-Oxoadipate + Thiamin diphosphate <=> 4-Carboxy-1-hydroxybutyryl-ThPP + CO2 (R13166, EC 1.2.4.-). Catalysed by 2-oxoadipate dehydrogenase E1 component: 106667210. Then: 4-Carboxy-1-hydroxybutyryl-ThPP + Enzyme N6-(lipoyl)lysine <=> [Dihydrolipoyllysine-residue succinyltransferase] S-glutaryldihydrolipoyllysine + Thiamin diphosphate (R13167, EC 1.2.4.-). Catalysed by 2-oxoadipate dehydrogenase E1 component: 106667210.
6. [Dihydrolipoyllysine-residue succinyltransferase] S-glutaryldihydrolipoyllysine => Glutaryl-CoA. Glutaryl-CoA + Enzyme N6-(dihydrolipoyl)lysine <=> CoA + [Dihydrolipoyllysine-residue succinyltransferase] S-glutaryldihydrolipoyllysine (R02571, EC 2.3.1.61). Catalysed by 2-oxoglutarate dehydrogenase E2 component (dihydrolipoamide succinyltransferase): 106661052, 106666876.
  Alternative to steps 5-6: 2-Oxoadipate <=> Glutaryl-CoA. 2-Oxoadipate + CoA + NAD+ <=> Glutaryl-CoA + CO2 + NADH + H+ (R01933, EC 1.2.1.-). Catalysed by dihydrolipoyl dehydrogenase: 106671912; 2-oxoglutarate dehydrogenase E2 component (dihydrolipoamide succinyltransferase): 106661052, 106666876; 2-oxoadipate dehydrogenase E1 component: 106667210.
7. New starting compound: Enzyme N6-(dihydrolipoyl)lysine <=> Enzyme N6-(lipoyl)lysine. Reaction R07618 (106671912), as in step 6 of reaction sequence 5.
8. From the product of step 6: Glutaryl-CoA <=> Crotonoyl-CoA. Glutaryl-CoA + Electron-transferring flavoprotein <=> Crotonoyl-CoA + Reduced electron-transferring flavoprotein + CO2 (R02488, EC 1.3.8.6). Catalysed by glutaryl-CoA dehydrogenase: 106664725.
9. Crotonoyl-CoA <=> (S)-3-Hydroxybutanoyl-CoA. Reaction R03026 (Echs1, Mtpalpha), as in step 26 of reaction sequence 2.
10. (S)-3-Hydroxybutanoyl-CoA <=> Acetoacetyl-CoA. Reaction R01975 (106668531, 106669340), as in step 27 of reaction sequence 2.

## Reaction sequence 61
1. 1-Phosphatidyl-D-myo-inositol <=> (GlcNAc)1 (Ino-P)1. UDP-N-acetyl-D-glucosamine + 1-Phosphatidyl-D-myo-inositol <=> UDP + G00143 (R05916, EC 2.4.1.198). Catalysed by phosphatidylinositol N-acetylglucosaminyltransferase subunit A: PIG-A (106661632); phosphatidylinositol N-acetylglucosaminyltransferase subunit H: 106667794; phosphatidylinositol N-acetylglucosaminyltransferase subunit C: PIG-C (106661501); phosphatidylinositol N-acetylglucosaminyltransferase subunit Q: PIG-Q (106661658); phosphatidylinositol N-acetylglucosaminyltransferase subunit P: PIG-P (106667257).
2. (GlcNAc)1 (Ino-P)1 <=> (GlcN)1 (Ino-P)1. G00143 + H2O <=> G00144 + Acetate (R05917, EC 3.5.1.89). Catalysed by N-acetylglucosaminylphosphatidylinositol deacetylase: PIG-L (112126101).
3. (GlcN)1 (Ino-P)1 <=> (GlcN)1 (Ino(acyl)-P)1. G00144 + Palmitoyl-CoA <=> G00145 + CoA (R05918, EC 2.3.-.-). Catalysed by glucosaminylphosphatidylinositol acyltransferase: PIG-Wa (106670612).
4. (GlcN)1 (Ino(acyl)-P)1 <=> (GlcN)1 (Ino(acyl)-P)1 (Man)1. Dolichyl phosphate D-mannose + G00145 <=> Dolichyl phosphate + G00146 (R05919, EC 2.4.1.-). Catalysed by GPI mannosyltransferase 1 subunit M: PIG-M (112126107); GPI mannosyltransferase 1 subunit X: 106666487.
5. (GlcN)1 (Ino(acyl)-P)1 (Man)1 <=> (GlcN)1 (Ino(acyl)-P)1 (Man)2. G00146 + Dolichyl phosphate D-mannose <=> G13128 + Dolichyl phosphate (R12350, EC 2.4.1.-). Catalysed by GPI mannosyltransferase 2: PIG-V (106666278).
6. (GlcN)1 (Ino(acyl)-P)1 (Man)2 <=> (GlcN)1 (Ino(acyl)-P)1 (Man)2 (EtN)1 (P)1. G13128 + Phosphatidylethanolamine <=> G00148 + 1,2-Diacyl-sn-glycerol (R12351, EC 2.7.-.-). Catalysed by GPI ethanolamine phosphate transferase 1: 106661872, 106662548, 106663506, 106663509, 106663512, 106666687, 106666727, 106668183, 106669990, 112126231.
7. (GlcN)1 (Ino(acyl)-P)1 (Man)2 (EtN)1 (P)1 <=> (GlcN)1 (Ino(acyl)-P)1 (Man)3 (EtN)1 (P)1. Dolichyl phosphate D-mannose + G00148 <=> Dolichyl phosphate + G00149 (R05922, EC 2.4.1.-). Catalysed by GPI mannosyltransferase 3: PIG-B (106670768).
8. (GlcN)1 (Ino(acyl)-P)1 (Man)3 (EtN)1 (P)1 <=> (GlcN)1 (Ino(acyl)-P)1 (Man)3 (EtN)2 (P)2. Phosphatidylethanolamine + G00149 <=> 1,2-Diacyl-sn-glycerol + G13044 (R08107, EC 2.7.-.-). Catalysed by GPI ethanolamine phosphate transferase 2/3 subunit F: PIG-F (106665552); GPI ethanolamine phosphate transferase 3 subunit O: PIG-O (106672648).
9. (GlcN)1 (Ino(acyl)-P)1 (Man)3 (EtN)2 (P)2 <=> (GlcN)1 (Ino(acyl)-P)1 (Man)3 (EtN)3 (P)3. Phosphatidylethanolamine + G13044 <=> 1,2-Diacyl-sn-glycerol + G13152 (R12702, EC 2.7.-.-). Catalysed by GPI ethanolamine phosphate transferase 2/3 subunit F: PIG-F; ethanolamine phosphate transferase 2 subunit G: PIG-G (106670526).

## Reaction sequence 62 (genes listed for only part of it)
1. GTP <=> Formamidopyrimidine nucleoside triphosphate. Reaction R00428 (Pu), as in step 1 of reaction sequence 19.
2. Formamidopyrimidine nucleoside triphosphate <=> 2,5-Diaminopyrimidine nucleoside triphosphate. Reaction R05046 (Pu), as in step 2 of reaction sequence 19.
3. 2,5-Diaminopyrimidine nucleoside triphosphate <=> 2,5-Diamino-6-(5'-triphosphoryl-3',4'-trihydroxy-2'-oxopentyl)-amino-4-oxopyrimidine. Reaction R05048 (Pu), as in step 3 of reaction sequence 19.
4. 2,5-Diamino-6-(5'-triphosphoryl-3',4'-trihydroxy-2'-oxopentyl)-amino-4-oxopyrimidine <=> 7,8-Dihydroneopterin 3'-triphosphate. Reaction R04639 (Pu), as in step 4 of reaction sequence 19.
5. 7,8-Dihydroneopterin 3'-triphosphate <=> Dihydroneopterin phosphate. Reaction R04638. No gene is listed for this step.
6. Dihydroneopterin phosphate <=> 7,8-Dihydroneopterin. Reaction R04621. No gene is listed for this step.
  Alternative to steps 5-6: 7,8-Dihydroneopterin 3'-triphosphate <=> 7,8-Dihydroneopterin. 7,8-Dihydroneopterin 3'-triphosphate + 3 H2O <=> 7,8-Dihydroneopterin + 3 Orthophosphate (R04620, EC 3.1.3.1). Catalysed by alkaline phosphatase: 106662611, 106664896, 106668607.
7. 7,8-Dihydroneopterin <=> 6-(Hydroxymethyl)-7,8-dihydropterin. Reaction R03504. No gene is listed for this step.
8. 6-(Hydroxymethyl)-7,8-dihydropterin <=> 6-Hydroxymethyl-7,8-dihydropterin diphosphate. Reaction R03503. No gene is listed for this step.
9. From the product of step 7: 6-(Hydroxymethyl)-7,8-dihydropterin <=> Dihydropteroate. Reaction R03066. No gene is listed for this step.
10. From the product of step 8: 6-Hydroxymethyl-7,8-dihydropterin diphosphate <=> Dihydropteroate. Reaction R03067. No gene is listed for this step.
11. Dihydropteroate <=> Dihydrofolate. ATP + Dihydropteroate + L-Glutamate <=> ADP + Orthophosphate + Dihydrofolate (R02237, EC 6.3.2.17). Catalysed by folylpolyglutamate synthase: 106669397.
12. Dihydrofolate <=> Tetrahydrofolate. Tetrahydrofolate + NAD+ <=> Dihydrofolate + NADH + H+ (R00936, EC 1.5.1.3). Catalysed by dihydrofolate reductase: Dhfr (106672207). Alternatively: Tetrahydrofolate + NADP+ <=> Dihydrofolate + NADPH + H+ (R00939, EC 1.5.1.3). Catalysed by dihydrofolate reductase: Dhfr.

## Reaction sequence 63 (genes listed for only part of it)
1. L-Methionine <=> S-Adenosyl-L-methionine. Reaction R00177 (Sam-S), as in step 1 of reaction sequence 29.
2. S-Adenosyl-L-methionine <=> S-Adenosylmethioninamine. S-Adenosyl-L-methionine + H+ <=> S-Adenosylmethioninamine + CO2 (R00178, EC 4.1.1.50). Catalysed by S-adenosylmethionine decarboxylase: SamDC (106663911).
3. S-Adenosylmethioninamine <=> 5'-Methylthioadenosine. S-Adenosylmethioninamine + Putrescine <=> 5'-Methylthioadenosine + Spermidine (R01920, EC 2.5.1.16). Catalysed by spermidine synthase: SpdS (106668624).
4. 5'-Methylthioadenosine <=> 5-Methylthio-D-ribose. Reaction R01401. No gene is listed for this step.
5. 5-Methylthio-D-ribose <=> S-Methyl-5-thio-D-ribose 1-phosphate. Reaction R04143. No gene is listed for this step.
  Alternative to steps 4-5: 5'-Methylthioadenosine <=> S-Methyl-5-thio-D-ribose 1-phosphate. 5'-Methylthioadenosine + Orthophosphate <=> Adenine + S-Methyl-5-thio-D-ribose 1-phosphate (R01402, EC 2.4.2.28). Catalysed by 5'-methylthioadenosine phosphorylase: 106670470.
6. S-Methyl-5-thio-D-ribose 1-phosphate <=> S-Methyl-5-thio-D-ribulose 1-phosphate (R04420, EC 5.3.1.23). Catalysed by methylthioribose-1-phosphate isomerase: 106669665.
7. S-Methyl-5-thio-D-ribulose 1-phosphate <=> 2,3-Diketo-5-methylthiopentyl-1-phosphate. S-Methyl-5-thio-D-ribulose 1-phosphate <=> 2,3-Diketo-5-methylthiopentyl-1-phosphate + H2O (R07392, EC 4.2.1.109). Catalysed by methylthioribulose-1-phosphate dehydratase: 106662725.
8. 2,3-Diketo-5-methylthiopentyl-1-phosphate <=> 2-Hydroxy-3-keto-5-methylthiopentenyl-1-phosphate. Reaction R07393. No gene is listed for this step.
9. 2-Hydroxy-3-keto-5-methylthiopentenyl-1-phosphate <=> 1,2-Dihydroxy-5-(methylthio)pent-1-en-3-one. Reaction R07394. No gene is listed for this step.
10. 1,2-Dihydroxy-5-(methylthio)pent-1-en-3-one <=> 4-Methylthio-2-oxobutanoic acid. 1,2-Dihydroxy-5-(methylthio)pent-1-en-3-one + Oxygen <=> 4-Methylthio-2-oxobutanoic acid + Formate (R07364, EC 1.13.11.54). Catalysed by 1,2-dihydroxy-3-keto-5-methylthiopentene dioxygenase: Adi1 (106662610).
11. 4-Methylthio-2-oxobutanoic acid <=> L-Methionine. 4-Methylthio-2-oxobutanoic acid + L-Glutamate <=> L-Methionine + 2-Oxoglutarate (R07396, EC 2.6.1.5). Catalysed by tyrosine aminotransferase: Tat.

## Reaction sequence 64 (genes listed for only part of it)
1. D-Ribulose 1,5-bisphosphate <=> 2-Phosphoglycolate + 3-Phospho-D-glycerate. Reaction R03140. No gene is listed for this step.
2. 2-Phosphoglycolate <=> Glycolate. 2-Phosphoglycolate + H2O <=> Glycolate + Orthophosphate (R01334, EC 3.1.3.18). Catalysed by phosphoglycolate phosphatase: 106670530, 106670532.
3. Glycolate + Oxygen <=> Glyoxylate + Hydrogen peroxide (R00475, EC 1.1.3.15). Catalysed by (S)-2-hydroxy-acid oxidase: Hao (106669369).
4. Hydrogen peroxide => Oxygen. 2 Hydrogen peroxide <=> Oxygen + 2 H2O (R00009, EC 1.11.1.6). Catalysed by catalase: 106663060, 106665783, 106668215, 106669210.
5. From the product of step 3: Glyoxylate + L-Glutamate <=> 2-Oxoglutarate + Glycine. Glycine + 2-Oxoglutarate <=> Glyoxylate + L-Glutamate (R00372, EC 2.6.1.44). Catalysed by alanine-glyoxylate transaminase / (R)-3-amino-2-methylpropionate-pyruvate transaminase: 106663150.
  Alternative to step 5: Glyoxylate <=> Glycine. L-Alanine + Glyoxylate <=> Pyruvate + Glycine (R00369, EC 2.6.1.44). Catalysed by alanine-glyoxylate transaminase / (R)-3-amino-2-methylpropionate-pyruvate transaminase: 106663150.
6. Glycine <=> L-Serine. Reaction R00945 (Shmt), as in step 1 of reaction sequence 22.
7. L-Serine + Glyoxylate <=> Hydroxypyruvate + Glycine. Reaction R00588. No gene is listed for this step.
8. Hydroxypyruvate <=> D-Glycerate. D-Glycerate + NAD+ <=> Hydroxypyruvate + NADH + H+ (R01388, EC 1.1.1.81). Catalysed by glyoxylate/hydroxypyruvate reductase: 106660939. Alternatively: D-Glycerate + NADP+ <=> Hydroxypyruvate + NADPH + H+ (R01392, EC 1.1.1.79, 1.1.1.81). Catalysed by glyoxylate/hydroxypyruvate reductase: 106660939.
9. D-Glycerate <=> 3-Phospho-D-glycerate. Reaction R01514. No gene is listed for this step.
10. From the product of step 7: Glycine <=> Ammonia. Reaction R01221 (106673607, 106671912, 106660812, ppl), as in step 4 of reaction sequence 33.

## Reaction sequence 65
1. L-Glutamine <=> Carbamoyl phosphate. 2 ATP + L-Glutamine + HCO3- + H2O <=> 2 ADP + Orthophosphate + L-Glutamate + Carbamoyl phosphate (R00575, EC 6.3.5.5). Catalysed by carbamoyl-phosphate synthase / aspartate carbamoyltransferase / dihydroorotase: rudimentary (106663568).
2. Carbamoyl phosphate <=> N-Carbamoyl-L-aspartate. Carbamoyl phosphate + L-Aspartate <=> Orthophosphate + N-Carbamoyl-L-aspartate (R01397, EC 2.1.3.2). Catalysed by carbamoyl-phosphate synthase / aspartate carbamoyltransferase / dihydroorotase: rudimentary.
3. N-Carbamoyl-L-aspartate <=> (S)-Dihydroorotate. (S)-Dihydroorotate + H2O <=> N-Carbamoyl-L-aspartate (R01993, EC 3.5.2.3). Catalysed by carbamoyl-phosphate synthase / aspartate carbamoyltransferase / dihydroorotase: rudimentary.
4. (S)-Dihydroorotate <=> Orotate. (S)-Dihydroorotate + Quinone <=> Orotate + Hydroquinone (R01868, EC 1.3.5.2). Catalysed by dihydroorotate dehydrogenase: Dhod (106667866).
5. Orotate + 5-Phospho-alpha-D-ribose 1-diphosphate <=> Orotidine 5'-phosphate. Orotidine 5'-phosphate + Diphosphate <=> Orotate + 5-Phospho-alpha-D-ribose 1-diphosphate (R01870, EC 2.4.2.10). Catalysed by uridine monophosphate synthetase: r-l (106669827).
6. Orotidine 5'-phosphate <=> UMP. Orotidine 5'-phosphate <=> UMP + CO2 (R00965, EC 4.1.1.23). Catalysed by uridine monophosphate synthetase: r-l.

## Reaction sequence 66 (genes listed for only part of it)
1. Propanoyl-CoA <=> Propenoyl-CoA. Electron-transferring flavoprotein + Propanoyl-CoA <=> Reduced electron-transferring flavoprotein + Propenoyl-CoA (R04432, EC 1.3.8.1). Catalysed by butyryl-CoA dehydrogenase: Arc42. Alternatively: Propanoyl-CoA + Oxygen <=> Propenoyl-CoA + Hydrogen peroxide (R12356, EC 1.3.3.6). Catalysed by acyl-CoA oxidase: ACOX1, 106662401, 106664194, 106674244.
2. Propenoyl-CoA <=> 3-Hydroxypropionyl-CoA. 3-Hydroxypropionyl-CoA <=> Propenoyl-CoA + H2O (R03045, EC 4.2.1.17, 4.2.1.-). Catalysed by enoyl-CoA hydratase: Echs1; enoyl-CoA hydratase / long-chain 3-hydroxyacyl-CoA dehydrogenase: Mtpalpha; multifunctional beta-oxidation protein: 106667264.
3. 3-Hydroxypropionyl-CoA <=> 3-Hydroxypropanoate. 3-Hydroxypropanoate + CoA <=> 3-Hydroxypropionyl-CoA + H2O (R03158, EC 3.1.2.4). Catalysed by 3-hydroxyisobutyryl-CoA hydrolase: Hibch (106669424).
4. 3-Hydroxypropanoate <=> 3-Oxopropanoate. Reaction R01608. No gene is listed for this step.
5. 3-Oxopropanoate <=> Acetyl-CoA. 3-Oxopropanoate + CoA + NAD+ <=> Acetyl-CoA + CO2 + NADH + H+ (R00705, EC 1.2.1.18, 1.2.1.27). Catalysed by malonate-semialdehyde dehydrogenase (acetylating) / methylmalonate-semialdehyde dehydrogenase: 106667591. Alternatively: 3-Oxopropanoate + CoA + NADP+ <=> Acetyl-CoA + CO2 + NADPH + H+ (R00706, EC 1.2.1.18). Catalysed by malonate-semialdehyde dehydrogenase (acetylating) / methylmalonate-semialdehyde dehydrogenase: 106667591.

## Reaction sequence 67 (genes listed for only part of it)
1. (25S)-3alpha,7alpha,12alpha-Trihydroxy-5beta-cholestan-26-oyl-CoA <=> (24E)-3alpha,7alpha,12alpha-Trihydroxy-5beta-cholest-24-enoyl-CoA. Reaction R08735. No gene is listed for this step.
2. (24E)-3alpha,7alpha,12alpha-Trihydroxy-5beta-cholest-24-enoyl-CoA <=> (24R,25R)-3alpha,7alpha,12alpha,24-Tetrahydroxy-5beta-cholestanoyl-CoA. (24R,25R)-3alpha,7alpha,12alpha,24-Tetrahydroxy-5beta-cholestanoyl-CoA <=> (24E)-3alpha,7alpha,12alpha-Trihydroxy-5beta-cholest-24-enoyl-CoA + H2O (R04813, EC 4.2.1.107). Catalysed by (3R)-3-hydroxyacyl-CoA dehydrogenase / 3a,7a,12a-trihydroxy-5b-cholest-24-enoyl-CoA hydratase / enoyl-CoA hydratase 2: 106670504.
3. (24R,25R)-3alpha,7alpha,12alpha,24-Tetrahydroxy-5beta-cholestanoyl-CoA <=> 3alpha,7alpha,12alpha-Trihydroxy-5beta-24-oxocholestanoyl-CoA. (24R,25R)-3alpha,7alpha,12alpha,24-Tetrahydroxy-5beta-cholestanoyl-CoA + NAD+ <=> 3alpha,7alpha,12alpha-Trihydroxy-5beta-24-oxocholestanoyl-CoA + NADH + H+ (R04812, EC 1.1.1.-). Catalysed by (3R)-3-hydroxyacyl-CoA dehydrogenase / 3a,7a,12a-trihydroxy-5b-cholest-24-enoyl-CoA hydratase / enoyl-CoA hydratase 2: 106670504.
4. 3alpha,7alpha,12alpha-Trihydroxy-5beta-24-oxocholestanoyl-CoA <=> Choloyl-CoA. Propanoyl-CoA + Choloyl-CoA <=> CoA + 3alpha,7alpha,12alpha-Trihydroxy-5beta-24-oxocholestanoyl-CoA (R03719, EC 2.3.1.176). Catalysed by sterol carrier protein 2: ScpX.
5. New starting compound: (25S)-3alpha,7alpha-Dihydroxy-5beta-cholestanoyl-CoA <=> (24E)-3alpha,7alpha-Dihydroxy-5beta-cholest-24-enoyl-CoA. Reaction R08740. No gene is listed for this step.
6. (24E)-3alpha,7alpha-Dihydroxy-5beta-cholest-24-enoyl-CoA <=> (24R,25R)-3alpha,7alpha,24-Trihydroxy-5beta-cholestanoyl-CoA. (24E)-3alpha,7alpha-Dihydroxy-5beta-cholest-24-enoyl-CoA + H2O <=> (24R,25R)-3alpha,7alpha,24-Trihydroxy-5beta-cholestanoyl-CoA (R04809, EC 4.2.1.107). Catalysed by (3R)-3-hydroxyacyl-CoA dehydrogenase / 3a,7a,12a-trihydroxy-5b-cholest-24-enoyl-CoA hydratase / enoyl-CoA hydratase 2: 106670504.
7. (24R,25R)-3alpha,7alpha,24-Trihydroxy-5beta-cholestanoyl-CoA <=> 3alpha,7alpha-Dihydroxy-5beta-24-oxocholestanoyl-CoA. (24R,25R)-3alpha,7alpha,24-Trihydroxy-5beta-cholestanoyl-CoA + NAD+ <=> 3alpha,7alpha-Dihydroxy-5beta-24-oxocholestanoyl-CoA + NADH + H+ (R04810, EC 1.1.1.-). Catalysed by (3R)-3-hydroxyacyl-CoA dehydrogenase / 3a,7a,12a-trihydroxy-5b-cholest-24-enoyl-CoA hydratase / enoyl-CoA hydratase 2: 106670504.
8. 3alpha,7alpha-Dihydroxy-5beta-24-oxocholestanoyl-CoA <=> Chenodeoxycholoyl-CoA. Propanoyl-CoA + Chenodeoxycholoyl-CoA <=> CoA + 3alpha,7alpha-Dihydroxy-5beta-24-oxocholestanoyl-CoA (R04811, EC 2.3.1.176). Catalysed by sterol carrier protein 2: ScpX.

## Reaction sequence 68 (genes listed for only part of it)
1. L-Glutamyl-tRNA(Glu) <=> (S)-4-Amino-5-oxopentanoate. Reaction R04109. No gene is listed for this step.
2. (S)-4-Amino-5-oxopentanoate <=> 5-Aminolevulinate. Reaction R02272. No gene is listed for this step.
3. 5-Aminolevulinate <=> Porphobilinogen. Reaction R00036 (106667593), as in step 2 of reaction sequence 15.
4. Porphobilinogen <=> Hydroxymethylbilane. Reaction R00084 (l(3)02640), as in step 3 of reaction sequence 15.
5. Hydroxymethylbilane <=> Uroporphyrinogen III. Reaction R03165 (Uros1), as in step 4 of reaction sequence 15.
6. Uroporphyrinogen III <=> Coproporphyrinogen III. Reaction R03197 (Urod), as in step 5 of reaction sequence 15.
7. Coproporphyrinogen III <=> Coproporphyrin III. Coproporphyrinogen III + 3 Oxygen <=> Coproporphyrin III + 3 Hydrogen peroxide (R04178, EC 1.3.3.15). Catalysed by protoporphyrinogen/coproporphyrinogen III oxidase: Ppox.
8. Coproporphyrin III <=> Fe-coproporphyrin III. Fe-coproporphyrin III + 2 H+ <=> Coproporphyrin III + Fe2+ (R11329, EC 4.99.1.9). Catalysed by protoporphyrin/coproporphyrin ferrochelatase: FeCH.
9. Fe-coproporphyrin III <=> Heme. Reaction R11522. No gene is listed for this step.

## Reaction sequence 69 (genes listed for only part of it)
1. trans,trans-Farnesyl diphosphate <=> (2E,6E)-Farnesol. Reaction R08144. No gene is listed for this step.
2. (2E,6E)-Farnesol <=> 2-trans,6-trans-Farnesal. (2E,6E)-Farnesol + NADP+ <=> 2-trans,6-trans-Farnesal + NADPH + H+ (R03264, EC 1.1.1.216). Catalysed by NADP+-dependent farnesol dehydrogenase: 106662924, 106669481, 106670299.
3. 2-trans,6-trans-Farnesal <=> Farnesoic acid. 2-trans,6-trans-Farnesal + NAD+ + H2O <=> Farnesoic acid + NADH + H+ (R08146, EC 1.2.1.3). Catalysed by aldehyde dehydrogenase (NAD+): 106662070, 106662313, 106663925, 106673635.
4. Farnesoic acid <=> Methyl farnesoate. Farnesoic acid + S-Adenosyl-L-methionine <=> Methyl farnesoate + S-Adenosyl-L-homocysteine (R08147, EC 2.1.1.325). Catalysed by juvenile hormone-III synthase: 106669599, 106672662.
5. Methyl farnesoate <=> Juvenile hormone III. Methyl farnesoate + [Reduced NADPH---hemoprotein reductase] + Oxygen <=> Juvenile hormone III + [Oxidized NADPH---hemoprotein reductase] + H2O (R08148, EC 1.14.14.127). Catalysed by methyl farnesoate epoxidase / farnesoate epoxidase: 106662678.
6. From the product of step 3: Farnesoic acid <=> Juvenile hormone III acid. Farnesoic acid + [Reduced NADPH---hemoprotein reductase] + Oxygen <=> Juvenile hormone III acid + [Oxidized NADPH---hemoprotein reductase] + H2O (R10925, EC 1.14.14.128). Catalysed by methyl farnesoate epoxidase / farnesoate epoxidase: 106662678.
7. Juvenile hormone III acid <=> Juvenile hormone III. Juvenile hormone III acid + S-Adenosyl-L-methionine <=> Juvenile hormone III + S-Adenosyl-L-homocysteine (R08151, EC 2.1.1.325). Catalysed by juvenile hormone-III synthase: 106669599, 106672662.

## Reaction sequence 70 (genes listed for only part of it)
1. 4-Hydroxybenzoate + all-trans-Polyprenyl diphosphate <=> 4-Hydroxy-3-polyprenylbenzoate. all-trans-Polyprenyl diphosphate + 4-Hydroxybenzoate <=> 4-Hydroxy-3-polyprenylbenzoate + Diphosphate (R05000, EC 2.5.1.39). Catalysed by 4-hydroxybenzoate polyprenyltransferase: Coq2 (106668342).
2. 4-Hydroxy-3-polyprenylbenzoate <=> 3,4-Dihydroxy-5-polyprenylbenzoate. 4-Hydroxy-3-polyprenylbenzoate + 2 Reduced [2Fe-2S] ferredoxin + Oxygen + 2 H+ <=> 3,4-Dihydroxy-5-polyprenylbenzoate + 2 Oxidized [2Fe-2S] ferredoxin + H2O (R08770, EC 1.14.15.45). Catalysed by 4-hydroxy-3-polyprenylbenzoate 5-hydroxylase / 2-methoxy-6-polyprenylphenol 4-hydroxylase: Coq6 (106661011).
3. 3,4-Dihydroxy-5-polyprenylbenzoate <=> 3-Methoxy-4-hydroxy-5-polyprenylbenzoate. Reaction R08771. No gene is listed for this step.
4. 3-Methoxy-4-hydroxy-5-polyprenylbenzoate <=> 2-Polyprenyl-6-methoxyphenol. 3-Methoxy-4-hydroxy-5-polyprenylbenzoate <=> 2-Polyprenyl-6-methoxyphenol + CO2 (R08772, EC 4.1.1.130). Catalysed by 4-hydroxy-3-methoxy-5-polyprenylbenzoate decarboxylase: Coq4 (106665976).
5. 2-Polyprenyl-6-methoxyphenol <=> 2-Methoxy-6-all-trans-polyprenyl-1,4-benzoquinol. 2-Polyprenyl-6-methoxyphenol + 2 Reduced [2Fe-2S] ferredoxin + Oxygen + 2 H+ <=> 2-Methoxy-6-all-trans-polyprenyl-1,4-benzoquinol + 2 Oxidized [2Fe-2S] ferredoxin + H2O (R13426, EC 1.14.15.46). Catalysed by 4-hydroxy-3-polyprenylbenzoate 5-hydroxylase / 2-methoxy-6-polyprenylphenol 4-hydroxylase: Coq6.
6. 2-Methoxy-6-all-trans-polyprenyl-1,4-benzoquinol <=> 5-Methoxy-2-methyl-3-(all-trans-polyprenyl)benzene-1,4-diol. S-Adenosyl-L-methionine + 2-Methoxy-6-all-trans-polyprenyl-1,4-benzoquinol <=> S-Adenosyl-L-homocysteine + 5-Methoxy-2-methyl-3-(all-trans-polyprenyl)benzene-1,4-diol (R09737, EC 2.1.1.201). Catalysed by 2-methoxy-6-polyprenyl-1,4-benzoquinol methylase: Coq5 (106673255).
7. 5-Methoxy-2-methyl-3-(all-trans-polyprenyl)benzene-1,4-diol => 2-Polyprenyl-3-methyl-6-methoxy-1,4-benzoquinone. Reaction R13456. No gene is listed for this step.
8. 2-Polyprenyl-3-methyl-6-methoxy-1,4-benzoquinone <=> 2-Polyprenyl-3-methyl-5-hydroxy-6-methoxy-1,4-benzoquinone. 2-Polyprenyl-3-methyl-6-methoxy-1,4-benzoquinone + NADH + Oxygen <=> 2-Polyprenyl-3-methyl-5-hydroxy-6-methoxy-1,4-benzoquinone + NAD+ + H2O (R13408, EC 1.14.13.253). Catalysed by 3-demethoxyubiquinone 3-hydroxylase (NADH): Coq7 (106672432).
9. 2-Polyprenyl-3-methyl-5-hydroxy-6-methoxy-1,4-benzoquinone <=> Ubiquinone. Reaction R08781. No gene is listed for this step.

## Reaction sequence 71 (genes listed for only part of it)
1. UDP <=> dUDP. Reaction R02018 (RnrL, RnrS), as in step 7 of reaction sequence 11.
2. dUDP <=> dUTP. Reaction R02331 (nmdyn-D6, awd, nmdyn-D7, 106668320), as in step 8 of reaction sequence 11.
3. dUTP <=> dUMP. dUTP + H2O <=> dUMP + Diphosphate (R02100, EC 3.6.1.23). Catalysed by dUTP diphosphatase: dUTPase (106664443).
4. dUMP <=> dTMP. Reaction R02101 or R06613. No gene is listed for this step.
5. dTMP <=> dTDP. ATP + dTMP <=> ADP + dTDP (R02094, EC 2.7.4.9). Catalysed by dTMP kinase: 106665803.
6. dTDP <=> dTTP. ATP + dTDP <=> ADP + dTTP (R02093, EC 2.7.4.6). Catalysed by nucleoside-diphosphate kinase: nmdyn-D6, awd, nmdyn-D7; adenylate/nucleoside-diphosphate kinase: 106668320.

## Reaction sequence 72 (genes listed for only part of it)
1. L-Tryptophan <=> L-Formylkynurenine. L-Tryptophan + Oxygen <=> L-Formylkynurenine (R00678, EC 1.13.11.11). Catalysed by tryptophan 2,3-dioxygenase: vermilion (106665374).
2. L-Formylkynurenine <=> L-Kynurenine. L-Formylkynurenine + H2O <=> Formate + L-Kynurenine (R01959, EC 3.5.1.9). Catalysed by arylformamidase: 106661107.
3. L-Kynurenine <=> 3-Hydroxy-L-kynurenine. L-Kynurenine + Oxygen + NADPH + H+ <=> 3-Hydroxy-L-kynurenine + NADP+ + H2O (R01960, EC 1.14.13.9). Catalysed by kynurenine 3-monooxygenase: cn (106670119).
4. 3-Hydroxy-L-kynurenine <=> 3-Hydroxyanthranilate. Reaction R02668. No gene is listed for this step.
5. 3-Hydroxyanthranilate <=> 2-Amino-3-carboxymuconate semialdehyde. Reaction R02665. No gene is listed for this step.
6. 2-Amino-3-carboxymuconate semialdehyde <=> Quinolinate. Quinolinate + H2O <=> 2-Amino-3-carboxymuconate semialdehyde (R04293). Non-enzymatic.
7. Quinolinate <=> Nicotinate D-ribonucleotide. Reaction R03348. No gene is listed for this step.
8. Nicotinate D-ribonucleotide <=> Deamino-NAD+. ATP + Nicotinate D-ribonucleotide <=> Diphosphate + Deamino-NAD+ (R03005, EC 2.7.7.1, 2.7.7.18). Catalysed by nicotinamide mononucleotide adenylyltransferase: Nmnat (106662519).
9. Deamino-NAD+ <=> NAD+. ATP + Deamino-NAD+ + L-Glutamine + H2O <=> AMP + Diphosphate + NAD+ + L-Glutamate (R00257, EC 6.3.5.1). Catalysed by NAD+ synthase (glutamine-hydrolysing): Nadsyn (106669844).

## Reaction sequence 73 (genes listed for only part of it)
1. Keratan sulfate <=> (Gal)2 (GlcNAc)2 (S)3. Reaction R07805. No gene is listed for this step.
2. (Gal)2 (GlcNAc)2 (S)3 <=> (Gal)2 (GlcNAc)2 (S)2. Reaction R07806. No gene is listed for this step.
3. (Gal)2 (GlcNAc)2 (S)2 <=> (Gal)1 (GlcNAc)2 (S)2. G01977 + H2O <=> G13073 + D-Galactose (R07807, EC 3.2.1.23). Catalysed by beta-galactosidase: 112127636.
4. (Gal)1 (GlcNAc)2 (S)2 <=> (Gal)1 (GlcNAc)2 (S)1. G13073 + H2O <=> G13074 + Sulfate (R07808, EC 3.1.6.14). Catalysed by N-acetylglucosamine-6-sulfatase: 106664737.
5. (Gal)1 (GlcNAc)2 (S)1 <=> (Gal)1 (GlcNAc)1 (S)1. G13074 + H2O <=> G01391 + N-Acetyl-D-glucosamine (R07809, EC 3.2.1.52). Catalysed by hexosaminidase: Hexo2 (106663186), Hexo1 (106668913).
  Alternative to steps 4-5: (Gal)1 (GlcNAc)2 (S)2 <=> (Gal)1 (GlcNAc)1 (S)1. G13073 + H2O <=> G01391 + N-Acetyl-D-glucosamine 6-sulfate (R07810, EC 3.2.1.52). Catalysed by hexosaminidase: Hexo2, Hexo1.

## Reaction sequence 74
1. 1D-myo-Inositol 1,3,4,5-tetrakisphosphate <=> 1D-myo-Inositol 1,3,4-trisphosphate. 1D-myo-Inositol 1,3,4,5-tetrakisphosphate + H2O <=> 1D-myo-Inositol 1,3,4-trisphosphate + Orthophosphate (R03430, EC 3.1.3.56). Catalysed by inositol polyphosphate 5-phosphatase INPP5A: 5PtaseI (106669798); inositol polyphosphate 5-phosphatase INPP5J/K: 106664587.

This pathway is Metabolic pathways - Cimex lectularius (bed bug).
KEGG pathway clec01100
